One subsystem of Path2Models BMID000000141060, a genome-scale metabolic model of Burkholderia pseudomallei (strain 668): 7 reactions and 20 genes.
The model assigns no subsystems; reactions are grouped by the KEGG pathway of their KEGG reaction, so a group may be only a fragment of its pathway. Arrows are two-way because the pipeline did not curate directions.

- H2O + L-alanine zwitterion + NAD(+) ⇌ H(+) + NADH(2-) + NH4(+) + pyruvate in the intracellular. L-Alanine:NAD+ oxidoreductase (deaminating) (EC 1.4.1.1), encoded by BURPS668_A1536 or BURPS668_2233 or MetaCyc_GJ9C_5490_MONOMER.
- H2O + NAD(+) + L-glutamate ⇌ H(+) + NADH(2-) + NH4(+) + 2-oxoglutarate in the intracellular. L-glutamate:NAD+ oxidoreductase (deaminating) (EC 1.4.1.2, 1.4.1.3, 1.4.1.4), encoded by BURPS668_3397 or BURPS668_3689 or BURPS668_3690 or MetaCyc_GJ9C_3390_MONOMER.
- CO(2) + ammonioacetaldehyde + succinate(2-) + HSO(3)(-) ⇌ 2-oxoglutarate + taurine + dioxygen in the intracellular. Taurine, 2-oxoglutarate:O2 oxidoreductase (sulfite-forming) (EC 1.14.11.17), encoded by BURPS668_2520 or BURPS668_A0908 or BURPS668_A1214 or BURPS668_A1640 or BURPS668_A2223 or MetaCyc_GJ9C_6149_MONOMER.
- H(+) + 3-sulfino-L-alanine ⇌ dioxygen + L-cysteine zwitterion in the intracellular. L-Cysteine:oxygen oxidoreductase (EC 1.13.11.20), encoded by MetaCyc_GJ9C_1372_MONOMER.
- taurine + (5-L-Glutamyl)-peptide ⇌ a peptide + 5-Glutamyl-taurine in the intracellular. (5-L-glutamyl)-peptide:taurine 5-glutamyltransferase (EC 2.3.2.2), encoded by BURPS668_0447 or BURPS668_A1823.
- CoA + acetyl phosphate(2-) ⇌ acetyl-CoA(4-) + phosphate in the intracellular. acetyl-CoA:phosphate acetyltransferase (EC 2.3.1.8), encoded by BURPS668_A2798 or MetaCyc_GJ9C_6716_MONOMER.
- acetyl phosphate(2-) + ADP ⇌ acetate + ATP in the intracellular. ATP:acetate phosphotransferase (EC 2.7.2.1, 2.7.2.15), encoded by BURPS668_A2799 or MetaCyc_GJ9C_6717_MONOMER.

Genes: BURPS668_A1536, BURPS668_2233, MetaCyc_GJ9C_5490_MONOMER, BURPS668_3397, BURPS668_3689, BURPS668_3690, MetaCyc_GJ9C_3390_MONOMER, BURPS668_2520, BURPS668_A0908, BURPS668_A1214, BURPS668_A1640, BURPS668_A2223, MetaCyc_GJ9C_6149_MONOMER, BURPS668_A2798, MetaCyc_GJ9C_6716_MONOMER, BURPS668_0447, BURPS668_A1823, BURPS668_A2799, MetaCyc_GJ9C_6717_MONOMER, MetaCyc_GJ9C_1372_MONOMER

Subsystem: Taurine and hypotaurine metabolism